16bestgem Ectocarpus sp7: vitamin E biosynthesis (tocotrienols)
Organism: Ectocarpus
4 reactions and 3 genes.

1. S-adenosyl-L-methionine:gamma-tocotrienol 5-O-methyltransferase
   S-adenosyl-L-methionine + γ-tocotrienol → S-adenosyl-L-homocysteine + α-tocotrienol + H+  (cytosol)
   Genes: (Ec_21_003900_1) or (Ec_18_000910_1)

2. S-adenosyl-L-methionine:delta-tocotrienol 5-O-methyltransferase
   S-adenosyl-L-methionine + δ-tocotrienol → S-adenosyl-L-homocysteine + β-tocotrienol + H+  (cytosol)
   Genes: (Ec_21_003900_1) or (Ec_18_000910_1)

3. geranylgeranyl-diphosphate:homogentisate geranylgeranyltransferase
   geranylgeranyl diphosphate + homogentisate + H+ → diphosphate + 2-methyl-6-geranylgeranyl-1,4-benzoquinol + CO2  (cytosol)
   Genes: Ec_21_000990_1

4. S-adenosyl-L-methionine:6-geranylgeranyl-2-methylbenzene-1,4-diol C3-methyltransferase
   S-adenosyl-L-methionine + 2-methyl-6-geranylgeranyl-1,4-benzoquinol → S-adenosyl-L-homocysteine + 2,3-dimethyl-6-geranylgeranyl-1,4-benzoquinol + H+  (cytosol)
   Genes: (Ec_21_003900_1) or (Ec_18_000910_1)